Path2Models BMID000000140371: Steroid degradation
Organism: Nostoc punctiforme (strain ATCC 29133 / PCC 73102)
9 reactions and 4 genes.
The model assigns no subsystems; reactions are grouped by the KEGG pathway of their KEGG reaction, so a group may be only a fragment of its pathway. Arrows are two-way because the pipeline did not curate directions.

1. cholest-4-en-3-one,NADH:oxygen oxidoreductase (26-hydroxylating), EC 1.14.13.141
   H2O + 3-oxocholest-4-en-26-ol + NAD(+) <=> H(+) + NADH(2-) + dioxygen + cholest-4-en-3-one  (intracellular)

2. Cholesterol:oxygen oxidoreductase, EC 1.1.3.6
   cholesterol + dioxygen <=> hydrogen peroxide + cholest-4-en-3-one  (intracellular)
   Genes: MetaCyc_GJNP_2214_MONOMER or MetaCyc_GJNP_6392_MONOMER

3. androsta-1,4-diene-3,17-dione,NADH:oxygen oxidoreductase (9alpha-hydroxylating), EC 1.14.13.142
   H2O + 9alpha-hydroxyandrosta-1,4-diene-3,17-dione + NAD(+) <=> H(+) + NADH(2-) + androsta-1,4-diene-3,17-dione + dioxygen  (intracellular)

4. androstenedione:acceptor Delta1-oxidoreductase, EC 1.3.99.4
   androstenedione + an oxidized electron acceptor <=> AH2 + androsta-1,4-diene-3,17-dione  (intracellular)

5. 3,4-Dihydroxy-9,10-secoandrosta-1,3,5(10)-triene-9,17-dione:oxygen 4,5-oxidoreductase (decyclizing), EC 1.13.11.25
   H(+) + 3-Hydroxy-5,9,17-trioxo-4,5:9,10-disecoandrosta-1(10),2-dien-4-oate <=> 3,4-dihydroxy-9,10-secoandrosta-1,3,5(10)-triene-9,17-dione + dioxygen  (intracellular)

6. 3-hydroxy-9,10-secoandrosta-1,3,5(10)-triene-9,17-dione,FMNH2:oxygen oxidoreductase, EC 1.14.14.12
   H(+) + H2O + 3,4-dihydroxy-9,10-secoandrosta-1,3,5(10)-triene-9,17-dione + flavin mononucleotide <=> FMNH2 + dioxygen + 3-hydroxy-9,10-secoandrosta-1,3,5(10)-triene-9,17-dione  (intracellular)

7. R09885
   3-hydroxy-9,10-secoandrosta-1,3,5(10)-triene-9,17-dione <=> 9alpha-hydroxyandrosta-1,4-diene-3,17-dione  (intracellular)

8. 5-androstene-3,17-dione delta5-delta4-isomerase, EC 5.3.3.1
   androstenedione <=> 5-androstene-3,17-dione  (intracellular)
   Genes: MetaCyc_GJNP_46_MONOMER or MetaCyc_GJNP_3256_MONOMER

9. 4,5:9,10-diseco-3-hydroxy-5,9,17-trioxoandrosta-1(10),2-diene-4-oate hydrolase ( (2Z,4Z)-2-hydroxyhexa-2,4-dienoate-forming), EC 3.7.1.17
   H2O + 3-Hydroxy-5,9,17-trioxo-4,5:9,10-disecoandrosta-1(10),2-dien-4-oate <=> H(+) + 2-Hydroxy-cis-hex-2,4-dienoate + 9,17-dioxo-1,2,3,4,10,19-hexanorandrostan-5-oate  (intracellular)